One subsystem of blankName (saracardoso/Metabolic_Models), a genome-scale metabolic model of Homo sapiens: 19 reactions and 15 genes.

reaction | equation | compartment | EC | gene rule | PMID
MAR04715 | ATP + pantetheine -> ADP + H+ + phosphopantetheine | mitochondria | 2.7.1.33, 2.7.1.34 | PANK3 or PANK2 or PANK1 or PANK4 | 13163064, 15105273, 15659606
MAR04734 | ATP + H+ + phosphopantetheine -> dephospho-CoA + PPi | mitochondria | 2.7.7.3 | COASY | 11923312, 11994049, 13163064, 15893380
MAR04058 | ATP + dephospho-CoA -> ADP + CoA + H+ | mitochondria | 2.7.1.24 | COASY | 11923312, 11994049, 13163064, 15893380
MAR04731 | (R)-4-phosphopantothenoyl-cysteine + ADP + H+ <-> ATP + N-pantothenoylcysteine | mitochondria | 2.7.1.33 | PANK3 or PANK2 or PANK1 or PANK4 | 10625688, 13630913, 15105273, 15659606, 16040613
MAR04733 | (R)-4-phosphopantothenoyl-cysteine + H+ -> CO2 + phosphopantetheine | mitochondria | 4.1.1.36 | PPCDC | 11923312, 13630913, 15893380, 4459135, 6061681
MAR07731 | CoA + H2O -> dephospho-CoA + Pi | lysosome | 3.1.3.2 | ACP2 | -
MAR03871 | ATP + dephospho-CoA -> ADP + CoA + H+ | cytosol | 2.7.1.24 | COASY | 11923312, 11994049, 13163064, 15893380
MAR04498 | [ACP] + H2O -> apo-[ACP] + H+ + phosphopantetheine | cytosol | 3.1.4.14 | - | 220505, 5671058
MAR04500 | apo-[ACP] + CoA -> [ACP] + H+ + PAP | cytosol | 2.7.8.- | AASDHPPT | 12815048, 4561013
MAR04727 | ATP + H+ + phosphopantetheine <-> dephospho-CoA + PPi | cytosol | 2.7.7.3 | COASY | 11923312, 11994049, 13163064, 15893380
MAR04732 | dephospho-CoA + H2O -> AMP + 2 H+ + phosphopantetheine | cytosol | 3.6.1.9 | ENPP3 or ENPP1 | 11579996, 11946484 Closed in the default model.
MAR08792 | H2O + phosphopantetheine -> pantetheine + Pi | cytosol | - | - | -
MAR04714 | ATP + pantetheine -> ADP + H+ + phosphopantetheine | cytosol | 2.7.1.33, 2.7.1.34 | PANK3 or PANK2 or PANK1 or PANK4 | 13163064, 15105273, 15659606
MAR04717 | H2O + pantetheine -> cysteamine + pantothenate | cytosol | 3.5.1.92 | VNN1 or VNN2 | 13163064 Closed in the default model.
MAR04718 | ATP + pantothenate -> ADP + D-4-phosphopantothenate + H+ | cytosol | 2.7.1.33 | PANK3 or PANK2 or PANK1 or PANK4 | 10625688, 11923312, 13630913, 15105273, 15659606, 15893380, 16040613, 17242360, 2995137, 2999132, 4337331, 7084227
MAR04723 | CTP + cysteine + D-4-phosphopantothenate -> (R)-4-phosphopantothenoyl-cysteine + CMP + H+ + PPi | cytosol | 6.3.2.5 | PPCS | 11923312, 12906824, 15893380
MAR04725 | (R)-4-phosphopantothenoyl-cysteine + H+ -> CO2 + phosphopantetheine | cytosol | 4.1.1.36 | PPCDC | 11923312, 13630913, 15893380, 4459135, 6061681
MAR04730 | (R)-4-phosphopantothenoyl-cysteine + ADP + H+ <-> ATP + N-pantothenoylcysteine | cytosol | 2.7.1.33 | PANK3 or PANK2 or PANK1 or PANK4 | 10625688, 13630913, 15105273, 15659606, 16040613
MAR04716 | H+ + N-pantothenoylcysteine -> CO2 + pantetheine | cytosol | 4.1.1.30 | GCDH or SYCE2 | 13163064 Closed in the default model.

Genes: COASY, AASDHPPT, PANK3, PANK2, PANK1, PANK4, GCDH, SYCE2, VNN1, VNN2, PPCS, PPCDC, ENPP3, ENPP1, ACP2

Subsystem: Pantothenate and CoA biosynthesis